AGORA2 Escherichia coli 90 0039: Miscellaneous
Organism: Escherichia coli 90 0039
16 reactions and 30 genes.

1. ADP:alpha-D-aldose-1-phosphate adenylyltransferase (AAPAT)
   ADP + beta-L-Aldose 1-phosphate <-> ADP-aldose + phosphate  (cytosol)
   Genes: WP_001090366.1

2. Amide hydrolase (AMDH)
   Amide + H2O <-> R total + Ammonium  (cytosol)
   Genes: BC82_RS03245 or WP_001301638.1

3. cyclic 2,3-diphosphoglycerate synthase (CSDPGS)
   2,3-bisphosphonato-D-glycerate(5-) + ATP + H+ <-> ADP + Cyclic 2,3-bisphospho-D-glycerate + phosphate  (cytosol)
   Genes: BC82_RS09390 or WP_001219242.1

4. D-Glyceraldehyde 3-phosphate phosphatase (GLYALDPP)
   L-arginine + Glyceraldehyde 3-phosphate <-> H+ + L-N2-(2-Carboxyethyl)arginine + phosphate  (cytosol)
   Genes: BC82_RS07160 or WP_000357265.1

5. Carboxylic Acid Dissociation (H2CO3D), EC 4.2.1.1
   CO2 + H2O <-> H+ + Bicarbonate  (cytosol)
   Genes: (BC82_RS24995 or BC82_RS23375 or WP_000658652.1) or WP_000651595.1

6. Peptidylproline Cis-Trans-Isomerase (HMR_9492), EC 5.2.1.8
   Peptidylproline-(Omega=0) <-> Peptidylproline-(Omega=180)  (cytosol)
   Genes: WP_000861334.1

7. Aminoacyl-tRNA Aminoacylhydrolase (HMR_9522), EC 3.1.1.29
   N-Substituted-Aminoacyl-tRNA + H2O -> N-Substituted-Amino-Acid + tRNA  (cytosol)
   Genes: BC82_RS03920

8. S-Adenosyl-L-Methionine:2- (3-Carboxy-3-Aminopropyl)-L-Histidine Methyltransferase (HMR_9549), EC 2.1.1.98
   Peptide-2-[3-Carboxy-3-(Methylammonio)Propyl]-L-Histidine + S-Adenosyl-L-homocysteine + H+ <-> Peptide-2-(3-Carboxy-3-Aminopropyl)-L-Histidine + S-Adenosyl-L-methionine  (cytosol)
   Genes: WP_000068725.1 or BC82_RS19490 or WP_000838077.1

9. alcohol:NAD+ oxidoreductase (OHNADOR)
   2-Hydroxymethylnaphthalene + NAD+ <-> 2-Naphthaldehyde + H+ + NADH  (cytosol)
   Genes: BC82_RS17475 or BC82_RS23435 or BC82_RS05175 or BC82_RS16535 or BC82_RS01665

10. alcohol:NAD+ oxidoreductase (OHOR)
   1-Hydroxymethylnaphthalene + NAD+ <-> 1-Naphthaldehyde + H+ + NADH  (cytosol)
   Genes: BC82_RS01665 or BC82_RS17475 or BC82_RS23435 or BC82_RS16535 or BC82_RS05175

11. Orthophosphoric-monoester phosphohydrolase (alkaline optimum) (OPMEPH)
   H2O + Phosphate monoester <-> H+ + alcohol + phosphate  (cytosol)
   Genes: WP_000114286.1 or WP_000985542.1

12. NAD+:peptide-diphthamide N-(ADP-D-ribosyl)transferase (PDT)
   NAD+ + Peptide diphthamide <-> H+ + Nicotinamide + Peptide N-(ADP-D-ribosyl)diphthamide  (cytosol)
   Genes: WP_000477811.1 or BC82_RS01195

13. primary_alcohol:NAD+ oxidoreductase (POHNADOR)
   Primary alcohol + NAD+ <-> Aldehyde + H+ + NADH  (cytosol)
   Genes: BC82_RS01665 or BC82_RS17475 or BC82_RS23435 or BC82_RS05175 or BC82_RS16535

14. [Acetyl-CoA carboxylase] phosphate phosphohydrolase (PPH)
   [Acetyl-CoA carboxylase] phosphate + H2O <-> [Acetyl-CoA carboxylase] + H+ + phosphate  (cytosol)
   Genes: WP_000482901.1 or WP_000057871.1

15. Peroxidase (Multiple Substrates) (PRDX), EC 1.11.1.21, 1.11.1.6, 1.11.1.7
   Hydrogen peroxide + methanol -> formaldehyde + 2 H2O  (cytosol)
   Genes: (BC82_RS03315 or BC82_RS15020 or WP_000488340.1) or BC82_RS03315

16. Secondary_alcohol:NAD+ oxidoreductase (SOHOR)
   Secondary alcohol + NAD+ <-> H+ + Ketone + NADH  (cytosol)
   Genes: BC82_RS01665 or BC82_RS17475 or BC82_RS23435 or BC82_RS05175 or BC82_RS16535